One subsystem of GCA_900537995.1 (dienerlab/2026_strain_course), a genome-scale metabolic model of an organism or community that the file does not name: 80 reactions and 18 genes.

- Phosphate + Acetyl-CoA <=> CoA + Acetylphosphate in the cytosol. acetyl-CoA:phosphate acetyltransferase (EC 2.3.1.8), encoded by LR027880_1_141.
- D-Glucose + ATP => H+ + ADP + D-glucose-6-phosphate in the cytosol. ATP:D-glucose 6-phosphotransferase (EC 2.7.1.1, 2.7.1.2), encoded by LR027880_1_215 or LR027880_1_237.
- D-glucose-6-phosphate <=> D-fructose-6-phosphate in the cytosol. D-glucose-6-phosphate aldose-ketose-isomerase (EC 5.3.1.9), encoded by LR027880_1_1799 or LR027880_1_3678.
- beta-D-Glucose 6-phosphate <=> D-fructose-6-phosphate in the cytosol. beta-D-Glucose 6-phosphate ketol-isomerase (EC 5.3.1.9), encoded by LR027880_1_1799 or LR027880_1_3678.
- D-glucose-6-phosphate <=> beta-D-Glucose 6-phosphate in the cytosol. alpha-D-Glucose 6-phosphate ketol-isomerase (EC 5.3.1.9), encoded by LR027880_1_1799 or LR027880_1_3678.
- 2-Phospho-D-glycerate <=> H2O + Phosphoenolpyruvate in the cytosol. 2-phospho-D-glycerate hydro-lyase (phosphoenolpyruvate-forming) (EC 4.2.1.11), encoded by LR027880_1_1225 or LR027880_1_3429.
- H+ + ADP + Phosphoenolpyruvate => Pyruvate + ATP in the cytosol. ATP:pyruvate 2-O-phosphotransferase (EC 2.7.1.40), encoded by LR027880_1_812.
- NAD + L-Lactate <=> H+ + Pyruvate + NADH in the cytosol. (S)-Lactate:NAD+ oxidoreductase (EC 1.1.1.27), encoded by LR027880_1_1686 or LR027880_1_319.
- H+ + Phosphoenolpyruvate + GDP => Pyruvate + GTP in the cytosol. GTP:pyruvate 2-O-phosphotransferase (EC 2.7.1.40), encoded by LR027880_1_812.
- H+ + Phosphoenolpyruvate + CDP => Pyruvate + CTP in the cytosol. CTP:pyruvate 2-O-phosphotransferase (EC 2.7.1.40), encoded by LR027880_1_812.
- H+ + UDP + Phosphoenolpyruvate => Pyruvate + UTP in the cytosol. UTP:pyruvate 2-O-phosphotransferase (EC 2.7.1.40), encoded by LR027880_1_812.
- H+ + Phosphoenolpyruvate + IDP => Pyruvate + ITP in the cytosol. ITP:pyruvate 2-O-phosphotransferase (EC 2.7.1.40), encoded by LR027880_1_812.
- D-Glucose + ITP => H+ + D-glucose-6-phosphate + IDP in the cytosol. ITP:D-glucose 6-phosphotransferase (EC 2.7.1.1, 2.7.1.2), encoded by LR027880_1_215 or LR027880_1_237.
- ITP + D-Fructose => H+ + IDP + D-fructose-6-phosphate in the cytosol. ITP:D-fructose 6-phosphotransferase (EC 2.7.1.1, 2.7.1.2), encoded by LR027880_1_215 or LR027880_1_237.
- ITP + D-Mannose => H+ + IDP + D-mannose-6-phosphate in the cytosol. ITP:D-mannose 6-phosphotransferase (EC 2.7.1.1, 2.7.1.2), encoded by LR027880_1_215 or LR027880_1_237.
- ITP + GLUM => H+ + IDP + D-Glucosamine phosphate in the cytosol. ITP:D-glucosamine 6-phosphotransferase (EC 2.7.1.1, 2.7.1.2), encoded by LR027880_1_215 or LR027880_1_237.
- ITP + D-Hexose => IDP + D-Hexose 6-phosphate in the cytosol. ITP:D-hexose 6-phosphotransferase (EC 2.7.1.1, 2.7.1.2), encoded by LR027880_1_215 or LR027880_1_237.
- ITP + Sorbitol => H+ + IDP + Sorbitol 6-phosphate in the cytosol. ITP:D-hexose 6-phosphotransferase (EC 2.7.1.1, 2.7.1.2), encoded by LR027880_1_215 or LR027880_1_237.
- ITP + ALPHA-D-GLUCOSE => H+ + IDP + 6-O-phosphonato-alpha-D-glucopyranose in the cytosol. ITP:D-glucose 6-phosphotransferase (EC 2.7.1.1, 2.7.1.2), encoded by LR027880_1_215 or LR027880_1_237.
- 6-O-phosphonato-alpha-D-glucopyranose <=> 6-O-phosphonato-beta-D-fructofuranose in the cytosol. alpha-D-Glucose 6-phosphate ketol-isomerase (EC 5.3.1.9), encoded by LR027880_1_1799 or LR027880_1_3678.
- beta-D-Glucose + ITP => H+ + IDP + beta-D-Glucose 6-phosphate in the cytosol. ITP:D-glucose 6-phosphotransferase (EC 2.7.1.1, 2.7.1.2), encoded by LR027880_1_215 or LR027880_1_237.
- ITP + D-Fructose => H+ + IDP + 6-O-phosphonato-beta-D-fructofuranose in the cytosol. ITP:D-fructose 6-phosphotransferase (EC 2.7.1.1, 2.7.1.2), encoded by LR027880_1_215 or LR027880_1_237.
- ITP + ALPHA-D-MANNOSE => H+ + IDP + D-mannose-6-phosphate in the cytosol. ITP:D-mannose 6-phosphotransferase (EC 2.7.1.1, 2.7.1.2), encoded by LR027880_1_215 or LR027880_1_237.
- ITP + beta-D-Mannose => H+ + IDP + D-mannose-6-phosphate in the cytosol. ITP:D-mannose 6-phosphotransferase (EC 2.7.1.1, 2.7.1.2), encoded by LR027880_1_215 or LR027880_1_237.
- ITP + beta-D-Glucosamine => H+ + IDP + D-Glucosamine phosphate in the cytosol. ITP:D-glucosamine 6-phosphotransferase (EC 2.7.1.1, 2.7.1.2), encoded by LR027880_1_215 or LR027880_1_237.
- H+ + Phosphoenolpyruvate + dADP => Pyruvate + dATP in the cytosol. dATP:pyruvate 2-O-phosphotransferase (EC 2.7.1.40), encoded by LR027880_1_812.
- D-Glucose + dATP => H+ + D-glucose-6-phosphate + dADP in the cytosol. dATP:D-glucose 6-phosphotransferase (EC 2.7.1.1, 2.7.1.2), encoded by LR027880_1_215 or LR027880_1_237.
- D-Fructose + dATP => H+ + D-fructose-6-phosphate + dADP in the cytosol. dATP:D-fructose 6-phosphotransferase (EC 2.7.1.1, 2.7.1.2), encoded by LR027880_1_215 or LR027880_1_237.
- dATP + D-Mannose => H+ + D-mannose-6-phosphate + dADP in the cytosol. dATP:D-mannose 6-phosphotransferase (EC 2.7.1.1, 2.7.1.2), encoded by LR027880_1_215 or LR027880_1_237.
- dATP + GLUM => H+ + D-Glucosamine phosphate + dADP in the cytosol. dATP:D-glucosamine 6-phosphotransferase (EC 2.7.1.1, 2.7.1.2), encoded by LR027880_1_215 or LR027880_1_237.
- dATP + D-Hexose => dADP + D-Hexose 6-phosphate in the cytosol. dATP:D-hexose 6-phosphotransferase (EC 2.7.1.1, 2.7.1.2), encoded by LR027880_1_215 or LR027880_1_237.
- dATP + Sorbitol => H+ + dADP + Sorbitol 6-phosphate in the cytosol. dATP:D-hexose 6-phosphotransferase (EC 2.7.1.1, 2.7.1.2), encoded by LR027880_1_215 or LR027880_1_237.
- dATP + ALPHA-D-GLUCOSE => H+ + dADP + 6-O-phosphonato-alpha-D-glucopyranose in the cytosol. dATP:D-glucose 6-phosphotransferase (EC 2.7.1.1, 2.7.1.2), encoded by LR027880_1_215 or LR027880_1_237.
- beta-D-Glucose + dATP => H+ + dADP + beta-D-Glucose 6-phosphate in the cytosol. dATP:D-glucose 6-phosphotransferase (EC 2.7.1.1, 2.7.1.2), encoded by LR027880_1_215 or LR027880_1_237.
- D-Fructose + dATP => H+ + dADP + 6-O-phosphonato-beta-D-fructofuranose in the cytosol. dATP:D-fructose 6-phosphotransferase (EC 2.7.1.1, 2.7.1.2), encoded by LR027880_1_215 or LR027880_1_237.
- dATP + ALPHA-D-MANNOSE => H+ + D-mannose-6-phosphate + dADP in the cytosol. dATP:D-mannose 6-phosphotransferase (EC 2.7.1.1, 2.7.1.2), encoded by LR027880_1_215 or LR027880_1_237.
- dATP + beta-D-Mannose => H+ + D-mannose-6-phosphate + dADP in the cytosol. dATP:D-mannose 6-phosphotransferase (EC 2.7.1.1, 2.7.1.2), encoded by LR027880_1_215 or LR027880_1_237.
- dATP + beta-D-Glucosamine => H+ + D-Glucosamine phosphate + dADP in the cytosol. dATP:D-glucosamine 6-phosphotransferase (EC 2.7.1.1, 2.7.1.2), encoded by LR027880_1_215 or LR027880_1_237.
- H+ + Phosphoenolpyruvate + dGDP => Pyruvate + dGTP in the cytosol. dGTP:pyruvate 2-O-phosphotransferase (EC 2.7.1.40), encoded by LR027880_1_812.
- H+ + Phosphoenolpyruvate + NDP => Pyruvate + NTP in the cytosol. NTP:pyruvate O2-phosphotransferase (EC 2.7.1.40), encoded by LR027880_1_812.
- NAD + Ethanol <=> H+ + NADH + Acetaldehyde in the cytosol. Ethanol:NAD+ oxidoreductase (EC 1.1.1.1), encoded by LR027880_1_1262 or LR027880_1_784.
- ATP + D-Fructose => H+ + ADP + D-fructose-6-phosphate in the cytosol. ATP:D-fructose 6-phosphotransferase (EC 2.7.1.1, 2.7.1.2), encoded by LR027880_1_215 or LR027880_1_237.
- NAD + Glycerol <=> H+ + NADH + D-Glyceraldehyde in the cytosol. Glycerol:NAD+ oxidoreductase (EC 1.1.1.21), encoded by LR027880_1_1262 or LR027880_1_3381 or LR027880_1_784.
- ATP + D-Mannose => H+ + ADP + D-mannose-6-phosphate in the cytosol. ATP:D-mannose 6-phosphotransferase (EC 2.7.1.1, 2.7.1.2), encoded by LR027880_1_215 or LR027880_1_237.
- 2-Phospho-D-glycerate <=> 3-Phosphoglycerate in the cytosol. 2-Phospho-D-glycerate 2,3-phosphomutase (EC 5.4.2.12), encoded by LR027880_1_1258.
- ATP + 3-Phosphoglycerate <=> ADP + 1,3-Bisphospho-D-glycerate in the cytosol. ATP:3-phospho-D-glycerate 1-phosphotransferase (EC 2.7.2.3), encoded by LR027880_1_1255.
- Phosphate + NAD + Glyceraldehyde3-phosphate <=> H+ + NADH + 1,3-Bisphospho-D-glycerate in the cytosol. D-Glyceraldehyde-3-phosphate:NAD+ oxidoreductase(phosphorylating) (EC 1.2.1.12), encoded by LR027880_1_1254.
- H+ + 1,3-Bisphospho-D-glycerate => DPG in the cytosol. 3-phospho-D-glycerate 1,2-phosphomutase (EC 5.4.2.11), no gene assigned.
- H2O + DPG => Phosphate + 2 H+ + 3-Phosphoglycerate in the cytosol. 2,3-bisphospho-D-glycerate 2-phosphohydrolase (EC 5.4.2.11), no gene assigned.
- D-Ribulose5-phosphate <=> D-Xylulose5-phosphate in the cytosol. D-Ribulose-5-phosphate 3-epimerase (EC 5.1.3.1), encoded by LR027880_1_1382.
- Phosphate + D-Xylulose5-phosphate => H2O + Acetylphosphate + Glyceraldehyde3-phosphate in the cytosol. D-Xylulose 5-phosphate D-glyceraldehyde-3-phosphate-lyase (adding phosphate; acetyl-phosphate-forming) (EC 4.1.2.9), encoded by LR027880_1_3331.
- beta-D-Glucose + ATP => H+ + ADP + beta-D-Glucose 6-phosphate in the cytosol. ATP:beta-D-glucose 6-phosphotransferase (EC 2.7.1.1, 2.7.1.2), encoded by LR027880_1_215 or LR027880_1_237.
- ATP + GLUM => H+ + ADP + D-Glucosamine phosphate in the cytosol. ATP:D-glucosamine 6-phosphotransferase (EC 2.7.1.1, 2.7.1.2), encoded by LR027880_1_215 or LR027880_1_237.
- NAD + Retinol <=> H+ + NADH + Retinal in the cytosol. Retinol:NAD+ oxidoreductase (EC 1.1.1.1), encoded by LR027880_1_1262 or LR027880_1_784.
- NADH + Mevaldate => NAD + Mevalonic acid in the cytosol. (R)-Mevalonate:NAD+ oxidoreductase (EC 1.1.1.1), encoded by LR027880_1_1262 or LR027880_1_784.
- H+ + NADH + Propanal <=> NAD + Optal in the cytosol. Propane-1,3-diol:NAD+ 1-oxidoreductase (EC 1.1.1.1), encoded by LR027880_1_1262 or LR027880_1_784.
- NAD + 2-phenylethanol <=> H+ + NADH + alpha-Tolualdehyde in the cytosol. Phenylethylalcohol:NAD+ oxidoreductase (EC 1.1.1.1), encoded by LR027880_1_1262 or LR027880_1_784.
- ATP + D-Hexose => ADP + D-Hexose 6-phosphate in the cytosol. ATP:D-hexose 6-phosphotransferase (EC 2.7.1.1, 2.7.1.2), encoded by LR027880_1_215 or LR027880_1_237.
- ATP + Sorbitol => H+ + ADP + Sorbitol 6-phosphate in the cytosol. ATP:D-hexose 6-phosphotransferase (EC 2.7.1.1, 2.7.1.2), encoded by LR027880_1_215 or LR027880_1_237.
- NAD + 3-Mercaptolactate <=> H+ + NADH + Mercaptopyruvate in the cytosol. 3-Mercaptolactate:NAD+ oxidoreductase (EC 1.1.1.27), encoded by LR027880_1_1686 or LR027880_1_319.
- 3-Phospho-D-erythronate <=> H2O + Phosphoenol-4-deoxy-3-tetrulosonate in the cytosol. 3-Phospho-D-erythronate hydro-lyase (EC 4.2.1.11), encoded by LR027880_1_1225 or LR027880_1_3429.
- NAD + Tyrosol <=> H+ + NADH + 4-Hydroxyphenylacetaldehyde in the cytosol. 4-Hydroxyphenylethanol:NAD+ oxidoreductase (EC 1.1.1.1), encoded by LR027880_1_1262 or LR027880_1_784.
- NAD + 5beta-Cholestane-3alpha,7alpha,26-triol <=> H+ + NADH + 3alpha,7alpha-Dihydroxy-5beta-cholestan-26-al in the cytosol. rxn03282 (EC 1.1.1.1), encoded by LR027880_1_1262 or LR027880_1_784.
- NAD + 3,4-Dihydroxyphenylethyleneglycol <=> H+ + NADH + 3,4-Dihydroxymandelaldehyde in the cytosol. 3,4-Dihydroxyphenylethyleneglycol:NAD+ oxidoreductase (EC 1.1.1.1), encoded by LR027880_1_1262 or LR027880_1_784.
- NAD + Isoamyl alcohol <=> H+ + NADH + 3-Methylbutanal in the cytosol. 3-Methylbutanol:NAD(P) oxidoreductase (EC 1.1.1.1), encoded by LR027880_1_1262 or LR027880_1_784.
- NAD + 1-Naphthalenemethanol <=> H+ + NADH + 1-Naphthaldehyde in the cytosol. 1-hydroxymethylnaphthalene:NAD+ oxidoreductase (EC 1.1.1.1), encoded by LR027880_1_1262 or LR027880_1_784.
- NAD + (2-Naphthyl)methanol <=> H+ + NADH + 2-Naphthaldehyde in the cytosol. (2-naphthyl)methanol:NAD+ oxidoreductase (EC 1.1.1.1), encoded by LR027880_1_1262 or LR027880_1_784.
- H+ + NADH + Chloral hydrate => H2O + NAD + Trichloroethanol in the cytosol. Trichloroethanol:NAD+ oxidoreductase (EC 1.1.1.1), encoded by LR027880_1_1262 or LR027880_1_784.
- H+ + NADH + Aldophosphamide <=> NAD + Alcophosphamide in the cytosol. alcophosphamide:NAD+ oxidoreductase (EC 1.1.1.1), encoded by LR027880_1_1262 or LR027880_1_784.
- NAD + 2-Phenyl-1,3-propanediol monocarbamate <=> H+ + NADH + 3-Carbamoyl-2-phenylpropionaldehyde in the cytosol. 2-phenyl-1,3-propanediol monocarbamate:NAD+ oxidoreductase (EC 1.1.1.1), encoded by LR027880_1_1262 or LR027880_1_784.
- NAD + 4-Hydroxy-5-phenyltetrahydro-1,3-oxazin-2-one <=> H+ + NADH + 5-Phenyl-1,3-oxazinane-2,4-dione in the cytosol. 4-hydroxy-5-phenyltetrahydro-1,3-oxazin-2-one:NAD+ oxidoreductase (EC 1.1.1.1), encoded by LR027880_1_1262 or LR027880_1_784.
- NAD + trans-3-Chloro-2-propene-1-ol <=> H+ + NADH + 3-Chloroallyl aldehyde in the cytosol. trans-3-Chloro-2-propene-1-ol:NAD+ oxidoreductase (EC 1.1.1.1), encoded by LR027880_1_1262 or LR027880_1_784.
- NAD + cis-3-Chloro-2-propene-1-ol <=> H+ + NADH + cis-3-Chloroallyl aldehyde in the cytosol. cis-3-Chloro-2-propene-1-ol:NAD+ oxidoreductase (EC 1.1.1.1), encoded by LR027880_1_1262 or LR027880_1_784.
- ATP + D-Fructose => H+ + ADP + 6-O-phosphonato-beta-D-fructofuranose in the cytosol. ATP:D-fructose 6-phosphotransferase (EC 2.7.1.1, 2.7.1.2), encoded by LR027880_1_215 or LR027880_1_237.
- ATP + ALPHA-D-MANNOSE => H+ + ADP + D-mannose-6-phosphate in the cytosol. ATP:D-mannose 6-phosphotransferase (EC 2.7.1.1, 2.7.1.2), encoded by LR027880_1_215 or LR027880_1_237.
- ATP + beta-D-Mannose => H+ + ADP + D-mannose-6-phosphate in the cytosol. ATP:D-mannose 6-phosphotransferase (EC 2.7.1.1, 2.7.1.2), encoded by LR027880_1_215 or LR027880_1_237.
- ATP + ALPHA-D-GLUCOSE => H+ + ADP + 6-O-phosphonato-alpha-D-glucopyranose in the cytosol. ATP:alpha-D-glucose 6-phosphotransferase (EC 2.7.1.1, 2.7.1.2), encoded by LR027880_1_215 or LR027880_1_237.
- ATP + beta-D-Glucosamine => H+ + ADP + D-Glucosamine phosphate in the cytosol. ATP:D-glucosamine 6-phosphotransferase (EC 2.7.1.1, 2.7.1.2), encoded by LR027880_1_215 or LR027880_1_237.
- ATP + FRUCTOSE => H+ + ADP + 6-O-phosphonato-beta-D-fructofuranose in the cytosol. ATP:D-fructose 6-phosphotransferase (EC 2.7.1.1, 2.7.1.2), encoded by LR027880_1_215 or LR027880_1_237.
- L-ribulose-5-phosphate <=> L-Xylulose 5-phosphate in the cytosol. Ribulose Phosphate 3 Epimerase (EC 5.1.3.1), encoded by LR027880_1_1382.

Genes: LR027880_1_812, LR027880_1_141, LR027880_1_215, LR027880_1_237, LR027880_1_1225, LR027880_1_3429, LR027880_1_1686, LR027880_1_319, LR027880_1_1262, LR027880_1_784, LR027880_1_1799, LR027880_1_3678, LR027880_1_3381, LR027880_1_1254, LR027880_1_1255, LR027880_1_1258, LR027880_1_1382, LR027880_1_3331

Subsystem: heterolactic fermentation